Cardiolipin Biosynthesis CL(i-14:0/a-13:0/i-19:0/i-24:0) (SMP0061082, PW062033)

Organism: Homo sapiens
Category: Disease

Summary
Cardiolipin (CL) is an important component of the inner mitochondrial membrane where it constitutes about 20% of the total lipid composition. It is essential for the optimal function of numerous enzymes that are involved in mitochondrial energy metabolism. (Wikipedia) Cardiolipin biosynthesis occurs mainly in the mitochondria, but there also exists an alternative synthesis route for CDP-diacylglycerol that takes place in the endoplasmic reticulum. This second route may supplement this pathway. All membrane-localized enzymes are coloured dark green in the image. First, dihydroxyacetone phosphate (or glycerone phosphate) from glycolysis is used by the cytosolic enzyme glycerol-3-phosphate dehydrogenase [NAD(+)] to synthesize sn-glycerol 3-phosphate. Second, the mitochondrial outer membrane enzyme glycerol-3-phosphate acyltransferase esterifies an acyl-group to the sn-1 position of sn-glycerol 3-phosphate to form 1-acyl-sn-glycerol 3-phosphate (lysophosphatidic acid or LPA). Third, the enzyme 1-acyl-sn-glycerol-3-phosphate acyltransferase converts LPA into phosphatidic acid (PA or 1,2-diacyl-sn-glycerol 3-phosphate) by esterifying an acyl-group to the sn-2 position of the glycerol backbone. PA is then transferred to the inner mitochondrial membrane to continue cardiolipin synthesis. Fourth, magnesium-dependent phosphatidate cytidylyltransferase catalyzes the conversion of PA into CDP-diacylglycerol. Fifth, CDP-diacylglycerol--glycerol-3-phosphate 3-phosphatidyltransferase synthesizes phosphatidylglycerophosphate (PGP). Sixth, phosphatidylglycerophosphatase and protein-tyrosine phosphatase dephosphorylates PGP to form phosphatidylglycerol (PG). Last, cardiolipin synthase catalyzes the synthesis of cardiolipin by transferring a phosphatidyl group from a second CDP-diacylglycerol to PG. It requires a divalent metal cation cofactor. Newly synthesized cardiolipins undergo remodeling, a process carried out by the enzyme tafazzin. A mutated tafazzin gene disrupts this post-synthetic remodeling and causes Barth syndrome (BTHS), an X-linked human disease (PMID: 16973164). BTHS patients seem to lack acyl specificity and consequently, many potential cardiolipin species can exist (PMID: 16226238).

Proteins
Phosphatidate cytidylyltransferase 2 (CDS2, O95674); Cardiolipin synthase (CRLS1, Q9UJA2); CDP-diacylglycerol--glycerol-3-phosphate 3-phosphatidyltransferase, mitochondrial (PGS1, Q32NB8); Glycerol-3-phosphate acyltransferase 1, mitochondrial (GPAM, Q9HCL2); Glycerol-3-phosphate dehydrogenase [NAD(+)], cytoplasmic (GPD1, P21695); Phosphatidylglycerophosphatase and protein-tyrosine phosphatase 1 (PTPMT1, Q8WUK0); 1-acyl-sn-glycerol-3-phosphate acyltransferase epsilon (AGPAT5, Q9NUQ2)

Metabolites
Anteisotridecanoyl-CoA; CDP-DG(i-14:0/a-13:0); CDP-DG(i-19:0/i-24:0); CL(i-14:0/a-13:0/i-19:0/i-24:0); Coenzyme A; Cytidine monophosphate; Cytidine triphosphate; Dihydroxyacetone phosphate; Glycerol 3-phosphate; Hydrogen Ion; Isotetradecanoyl-CoA; LPA(i-14:0/0:0); NAD; NADH; PA(i-14:0/a-13:0); PG(i-14:0/a-13:0); PGP(i-14:0/a-13:0); Phosphate; Pyrophosphate; Water

Reactions and transport
1. NADH + Dihydroxyacetone phosphate + Hydrogen Ion => NAD + Glycerol 3-phosphate; enzyme: Glycerol-3-phosphate dehydrogenase [NAD(+)], cytoplasmic (GPD1)
2. Isotetradecanoyl-CoA + Glycerol 3-phosphate => Coenzyme A + LPA(i-14:0/0:0); enzyme: Glycerol-3-phosphate acyltransferase 1, mitochondrial (GPAM)
3. LPA(i-14:0/0:0) + Anteisotridecanoyl-CoA => Coenzyme A + PA(i-14:0/a-13:0); enzyme: 1-acyl-sn-glycerol-3-phosphate acyltransferase epsilon (AGPAT5)
4. Cytidine triphosphate + PA(i-14:0/a-13:0) => CDP-DG(i-14:0/a-13:0) + Pyrophosphate; enzyme: Phosphatidate cytidylyltransferase 2 (CDS2); EC 2.7.7.41
5. CDP-DG(i-14:0/a-13:0) + Glycerol 3-phosphate => Cytidine monophosphate + PGP(i-14:0/a-13:0); enzyme: CDP-diacylglycerol--glycerol-3-phosphate 3-phosphatidyltransferase, mitochondrial (PGS1); EC 2.7.8.5
6. Water + PGP(i-14:0/a-13:0) => PG(i-14:0/a-13:0) + Phosphate; enzyme: Phosphatidylglycerophosphatase and protein-tyrosine phosphatase 1 (PTPMT1)
7. CDP-DG(i-19:0/i-24:0) + PG(i-14:0/a-13:0) => Cytidine monophosphate + CL(i-14:0/a-13:0/i-19:0/i-24:0); enzyme: Cardiolipin synthase (CRLS1)

Linked pathways
Glycolysis via Dihydroxyacetone phosphate

References
PMID 16678169, PMID 21173190, PMID 22409430, PMID 18238778, PMID 16460752, PMID 24549054, PMID 7772607, PMID 14702039, PMID 17974005